One subsystem of Path2Models BMID000000140324, a genome-scale metabolic model of Thermoproteus uzoniensis (strain 768-20): 4 reactions and 6 genes.
The model assigns no subsystems; reactions are grouped by the KEGG pathway of their KEGG reaction, so a group may be only a fragment of its pathway. Arrows are two-way because the pipeline did not curate directions.

1. 3,4-dihydroxyphenylethyleneglycol:NAD+ oxidoreductase, EC 1.1.1.1
   3,4-dihydroxyphenylethyleneglycol + NAD(+) ⇌ H(+) + NADH(2-) + 3,4-dihydroxymandelaldehyde  (intracellular)
   Genes: TUZN_RS00370 or TUZN_RS10055

2. L-tyrosine:2-oxoglutarate aminotransferase, EC 2.6.1.1, 2.6.1.5, 2.6.1.57, 2.6.1.9
   2-oxoglutarate + L-tyrosine zwitterion ⇌ 3-(4-hydroxyphenyl)pyruvate + L-glutamate  (intracellular)
   Genes: TUZN_RS02705 or TUZN_RS08495 or TUZN_RS02795 or TUZN_RS07980

3. L-Tyrosine:oxygen oxidoreductase (deaminating), EC 1.4.3.2
   H(+) + H2O + dioxygen + L-tyrosine zwitterion ⇌ H(+) + NH4(+) + 3-(4-hydroxyphenyl)pyruvate + hydrogen peroxide  (intracellular)
   Genes: TUZN_RS02705 or TUZN_RS02795 or TUZN_RS07980 or TUZN_RS08495

4. L-tyrosine:pyruvate aminotransferase, EC 2.6.1.58
   pyruvate + L-tyrosine zwitterion ⇌ 3-(4-hydroxyphenyl)pyruvate + L-alanine zwitterion  (intracellular)
   Genes: TUZN_RS02705 or TUZN_RS02795 or TUZN_RS07980 or TUZN_RS08495

Subsystem: Tyrosine metabolism